Glycine, serine and threonine metabolism in an organism or community that the file does not name
Subsystem of FNEB6-bin-1_model_KBase_model (celawson87/reverseEcology), a genome-scale metabolic model of an organism or community that the file does not name. It holds 20 reactions and 25 genes.
The model file names no subsystems; reactions are grouped by the subsystem or pathway that their identifiers have in BiGG, VMH, KEGG or MetaCyc, so a group may be only a fragment of its pathway.

1. ATP:L-aspartate 4-phosphotransferase, EC 2.7.2.4
   ATP + L-Aspartate ⇌ ADP + 4-Phospho-L-aspartate  (cytosol_0)
   Genes: ((FNEB6-bin-1.genome.CDS.1944)) or ((FNEB6-bin-1.genome.CDS.2548))

2. L-Aspartate-4-semialdehyde:NADP+ oxidoreductase (phosphorylating), EC 1.2.1.11
   NADPH + H+ + 4-Phospho-L-aspartate → NADP + Phosphate + L-Aspartate4-semialdehyde  (cytosol_0)
   Genes: ((FNEB6-bin-1.genome.CDS.1943)) or ((FNEB6-bin-1.genome.CDS.1943))

3. L-Homoserine:NAD+ oxidoreductase, EC 1.1.1.3
   NAD + L-Homoserine ⇌ NADH + H+ + L-Aspartate4-semialdehyde  (cytosol_0)
   Genes: ((FNEB6-bin-1.genome.CDS.2187)) or ((FNEB6-bin-1.genome.CDS.2187))

4. L-Homoserine:NADP+ oxidoreductase, EC 1.1.1.3
   NADP + L-Homoserine ⇌ NADPH + H+ + L-Aspartate4-semialdehyde  (cytosol_0)
   Genes: ((FNEB6-bin-1.genome.CDS.2187)) or ((FNEB6-bin-1.genome.CDS.2187))

5. ATP:L-homoserine O-phosphotransferase, EC 2.7.1.39
   ATP + L-Homoserine ⇌ ADP + H+ + O-Phospho-L-homoserine  (cytosol_0)
   Genes: FNEB6-bin-1.genome.CDS.2185

6. O phospho L homoserine phosphate lyase adding waterL threonine forming, EC 4.2.3.1, 4.2.99.2
   H2O + O-Phospho-L-homoserine → Phosphate + L-Threonine  (cytosol_0)
   Genes: FNEB6-bin-1.genome.CDS.2186

7. L-Threonine:NAD+ oxidoreductase, EC 1.1.1.103
   NAD + L-Threonine ⇌ NADH + H+ + L-2-Amino-acetoacetate  (cytosol_0)
   Genes: ((FNEB6-bin-1.genome.CDS.2732)) or ((FNEB6-bin-1.genome.CDS.2732))

8. Acetyl CoA glycine C acetyltransferase, EC 2.3.1.29
   Acetyl-CoA + Glycine ⇌ CoA + L-2-Amino-acetoacetate  (cytosol_0)
   Genes: FNEB6-bin-1.genome.CDS.2733

9. L threonine acetaldehyde lyase glycine forming, EC 4.1.2.5
   L-Threonine ⇌ Glycine + Acetaldehyde  (cytosol_0)
   Genes: FNEB6-bin-1.genome.CDS.2662

10. 5,10-Methylenetetrahydrofolate:glycine hydroxymethyltransferase, EC 2.1.2.1
   H2O + Glycine + 5-10-Methylenetetrahydrofolate ⇌ L-Serine + Tetrahydrofolate  (cytosol_0)
   Genes: FNEB6-bin-1.genome.CDS.2452

11. L serine hydro lyase adding 1 C indol 3 ylglycerol 3 phosphate L tryptophan and glyceraldehyde 3 phosphate forming, EC 4.2.1.20
   L-Serine + Indoleglycerol phosphate → H2O + L-Tryptophan + Glyceraldehyde3-phosphate  (cytosol_0)
   Genes: (FNEB6-bin-1.genome.CDS.2601) and (FNEB6-bin-1.genome.CDS.2600)

12. S aminomethyldihydrolipoylprotein 6S tetrahydrofolate aminomethyltransferase ammonia forming, EC 2.1.2.10
   Tetrahydrofolate + S-Aminomethyldihydrolipoylprotein → NH3 + 5-10-Methylenetetrahydrofolate + Dihydrolipolprotein  (cytosol_0)
   Genes: ((FNEB6-bin-1.genome.CDS.2934) and (FNEB6-bin-1.genome.CDS.2814)) or ((FNEB6-bin-1.genome.CDS.1818))

13. dihydrolipoylprotein:NAD+ oxidoreductase, EC 1.8.1.4
   NAD + Dihydrolipolprotein ⇌ NADH + H+ + Lipoylprotein  (cytosol_0)
   Genes: ((FNEB6-bin-1.genome.CDS.2819) and (FNEB6-bin-1.genome.CDS.2814)) or ((FNEB6-bin-1.genome.CDS.2814))

14. glycine lipoylprotein oxidoreductase decarboxylating and acceptor aminomethylating, EC 1.4.4.2
   Glycine + H+ + Lipoylprotein → CO2 + S-Aminomethyldihydrolipoylprotein  (cytosol_0)
   Genes: FNEB6-bin-1.genome.CDS.2819

15. L-Arginine:glycine amidinotransferase, EC 2.1.4.1
   Glycine + L-Arginine ⇌ Ornithine + Glycocyamine  (cytosol_0)
   Genes: FNEB6-bin-1.genome.CDS.2570

16. O phospho L serine phosphohydrolase, EC 3.1.3.3
   H2O + phosphoserine → Phosphate + L-Serine  (cytosol_0)
   Genes: FNEB6-bin-1.genome.CDS.2844 or FNEB6-bin-1.genome.CDS.1608

17. rxn12191, EC 1.1.1.-, 1.1.1.1
   NADP + Choline ⇌ NADPH + H+ + Betaine aldehyde  (cytosol_0)
   Genes: FNEB6-bin-1.genome.CDS.2839 or FNEB6-bin-1.genome.CDS.1560

18. choline dehydrogenase, EC 1.1.1.1
   NAD + Choline ⇌ NADH + H+ + Betaine aldehyde  (cytosol_0)
   Genes: FNEB6-bin-1.genome.CDS.2839 or FNEB6-bin-1.genome.CDS.1560

19. 3-Phospho-D-glycerate:NAD+ 2-oxidoreductase, EC 1.1.1.95
   NAD + 3-Phosphoglycerate ⇌ NADH + H+ + 3-Phosphonooxypyruvate  (cytosol_0)
   Genes: FNEB6-bin-1.genome.CDS.1654 or FNEB6-bin-1.genome.CDS.2499 or FNEB6-bin-1.genome.CDS.1703

20. 3-Phosphoserine:2-oxoglutarate aminotransferase, EC 2.6.1.52
   2-Oxoglutarate + phosphoserine ⇌ L-Glutamate + 3-Phosphonooxypyruvate  (cytosol_0)
   Genes: FNEB6-bin-1.genome.CDS.2310

Genes: FNEB6-bin-1.genome.CDS.2819, FNEB6-bin-1.genome.CDS.2814, FNEB6-bin-1.genome.CDS.1944, FNEB6-bin-1.genome.CDS.2548, FNEB6-bin-1.genome.CDS.2452, FNEB6-bin-1.genome.CDS.2187, FNEB6-bin-1.genome.CDS.1943, FNEB6-bin-1.genome.CDS.2185, FNEB6-bin-1.genome.CDS.2570, FNEB6-bin-1.genome.CDS.2844, FNEB6-bin-1.genome.CDS.1608, FNEB6-bin-1.genome.CDS.2839, FNEB6-bin-1.genome.CDS.1560, FNEB6-bin-1.genome.CDS.2186, FNEB6-bin-1.genome.CDS.1654, FNEB6-bin-1.genome.CDS.2499, FNEB6-bin-1.genome.CDS.1703, FNEB6-bin-1.genome.CDS.2934, FNEB6-bin-1.genome.CDS.1818, FNEB6-bin-1.genome.CDS.2732, FNEB6-bin-1.genome.CDS.2662, FNEB6-bin-1.genome.CDS.2601, FNEB6-bin-1.genome.CDS.2600, FNEB6-bin-1.genome.CDS.2733, FNEB6-bin-1.genome.CDS.2310